Terpenoid backbone biosynthesis in Gardnerella vaginalis
Subsystem of 2702.519 (emmamglass/bacterialvaginosis_interactions), a genome-scale metabolic model of Gardnerella vaginalis. It holds 9 reactions and 6 genes.
The model file names no subsystems; reactions are grouped by the subsystem or pathway that their identifiers have in BiGG, VMH, KEGG or MetaCyc, so a group may be only a fragment of its pathway.
Gene identifiers with a prefix, such as tfr:BR63_04245, appear to be sequence matches in KEGG and can belong to other species.

reaction | equation | compartment | EC | gene rule | PMID
(E)-4-hydroxy-3-methylbut-2-en-1-yl diphosphate reductase | 1-Hydroxy-2-methyl-2-butenyl 4-diphosphate + NADH + H+ => H2O + NAD + DMAPP | cytosol | 1.17.1.2 | tfr:BR63_04245 | -
(2E,6E)-farnesyl diphosphate synthetase | DMAPP + Isopentenyldiphosphate => PPi + H+ + Geranyldiphosphate | cytosol | 2.5.1.1 | gvh:HMPREF9231_0947 | -
(2E,6E)-farnesyl diphosphate synthase | Isopentenyldiphosphate + Geranyldiphosphate => Farnesyldiphosphate + PPi + H+ | cytosol | 2.5.1.10 | gvh:HMPREF9231_0947 | -
Trans,Trans-Farnesyl-Diphosphate:Isopentenyl-Diphosphate Farnesyltranstransferase | Isopentenyldiphosphate + Farnesyldiphosphate => Geranylgeranyl diphosphate + PPi + H+ | cytosol | 2.5.1.29 | gvh:HMPREF9231_0947 | -
Isopentenylpyrophosphate Isomerase | Isopentenyldiphosphate <=> DMAPP | cytosol | 5.3.3.2 | gvg:HMPREF0421_21151 | -
(E)-4-hydroxy-3-methylbut-2-en-1-yl diphosphate reductase | NADPH + H+ + 1-Hydroxy-2-methyl-2-butenyl 4-diphosphate => H2O + NADP + Isopentenyldiphosphate | cytosol | 1.17.1.2 | tfr:BR63_04245 | -
Di-Trans,Poly-Cis-Decaprenyl-Diphosphate:Isopentenyl-Diphosphate | trans,trans,cis-Geranylgeranyl diphosphate + 7 Isopentenyldiphosphate => 7 PPi + 7 H+ + Bactoprenyl diphosphate | cytosol | 2.5.1.31 | gvg:HMPREF0421_20508 | -
Atp:(R)-5-Diphosphomevalonate Carboxy-Lyase (Adding Atp; Isopentenyl-Diphosphate-Forming) | 5-diphosphomevalonate + ATP => Isopentenyldiphosphate + ADP + Phosphate + CO2 | cytosol | 4.1.1.33 | gvg:HMPREF0421_21152 | -
Hydroxymethylglutaryl-Coa Reductase | Mevalonic acid + 2 NAD + CoA <=> HMG-CoA + 2 NADH + 2 H+ | cytosol | 1.1.1.88 | gvh:HMPREF9231_0431 | -

Genes: gvh:HMPREF9231_0947, gvg:HMPREF0421_21151, gvg:HMPREF0421_20508, tfr:BR63_04245, gvg:HMPREF0421_21152, gvh:HMPREF9231_0431